Pathway: Tryptophan metabolism - Nitratiruptor sp. YY08-10
KEGG pathway nih00380
Organism: Nitratiruptor sp. YY08-10 (Prokaryotes > Bacteria > Campylobacterota > Nitratiruptor)
The steps and any description are KEGG's general ones. This genome's genes are matched to them by orthology.
Only part of this genome's gene assignments is listed here.
Class: Metabolism > Amino acid metabolism

Reactions
3-Indoleacetonitrile => Indole-3-acetate. 3-Indoleacetonitrile + 2 H2O <=> Indole-3-acetate + Ammonia (R03093, EC 3.5.5.1). Catalysed by nitrilase: NitYY0810_C1357.
2-Oxoadipate => Glutaryl-CoA. 2-Oxoadipate + CoA + NAD+ <=> Glutaryl-CoA + CO2 + NADH + H+ (R01933, EC 1.2.1.-). Catalysed by dihydrolipoyl dehydrogenase: NitYY0810_C1117.
